Pathway: Microbial metabolism in diverse environments - Acetobacter ascendens
KEGG pathway aasc01120
Organism: Acetobacter ascendens (Prokaryotes > Bacteria > Alphaproteobacteria > Acetobacter)
Derived from the reference map by orthology, which does not show that the pathway is active here.
Class: Pathway map

## Pentose phosphate pathway, oxidative phase, glucose-6P => ribulose-5P (module M00006, complete in this genome)
1. beta-D-Glucose 6-phosphate <=> D-Glucono-1,5-lactone 6-phosphate. beta-D-Glucose 6-phosphate + NADP+ <=> D-Glucono-1,5-lactone 6-phosphate + NADPH + H+ (R02736, EC 1.1.1.363, 1.1.1.49). Catalysed by glucose-6-phosphate 1-dehydrogenase: A4S02_07565. Alternatively: beta-D-Glucose 6-phosphate + NAD+ <=> D-Glucono-1,5-lactone 6-phosphate + NADH + H+ (R10907, EC 1.1.1.363). Catalysed by glucose-6-phosphate 1-dehydrogenase: A4S02_07565.
2. D-Glucono-1,5-lactone 6-phosphate <=> 6-Phospho-D-gluconate. D-Glucono-1,5-lactone 6-phosphate + H2O <=> 6-Phospho-D-gluconate (R02035, EC 3.1.1.31). Catalysed by 6-phosphogluconolactonase: A4S02_00270; 6-phosphogluconolactonase: A4S02_03580.
3. 6-Phospho-D-gluconate <=> D-Ribulose 5-phosphate. 6-Phospho-D-gluconate + NADP+ <=> D-Ribulose 5-phosphate + CO2 + NADPH + H+ (R01528, EC 1.1.1.44). Catalysed by 6-phosphogluconate dehydrogenase: A4S02_00280. Alternatively: 6-Phospho-D-gluconate + NAD+ <=> D-Ribulose 5-phosphate + CO2 + NADH + H+ (R10221, EC 1.1.1.343). Catalysed by 6-phosphogluconate dehydrogenase: A4S02_00280.

## Methylcitrate cycle (module M00982, complete in this genome)
1. Oxaloacetate + Propanoyl-CoA <=> 2-Methylcitrate. 2-Methylcitrate + CoA <=> Propanoyl-CoA + Oxaloacetate + H2O (R00931, EC 2.3.3.5). Catalysed by 2-methylcitrate synthase: A4S02_10360.
2. 2-Methylcitrate <=> 2-Methyl-trans-aconitate. Reaction R11263. No gene is listed for this step.
3. 2-Methyl-trans-aconitate <=> (Z)-But-2-ene-1,2,3-tricarboxylate. Reaction R11264. No gene is listed for this step.
Alternative to steps 2-3: 2-Methylcitrate <=> (Z)-But-2-ene-1,2,3-tricarboxylate. 2-Methylcitrate <=> (Z)-But-2-ene-1,2,3-tricarboxylate + H2O (R04424, EC 4.2.1.79). Catalysed by 2-methylcitrate dehydratase: A4S02_10365.
4. (Z)-But-2-ene-1,2,3-tricarboxylate <=> (2S,3R)-3-Hydroxybutane-1,2,3-tricarboxylate. (2S,3R)-3-Hydroxybutane-1,2,3-tricarboxylate <=> (Z)-But-2-ene-1,2,3-tricarboxylate + H2O (R04425, EC 4.2.1.99). Catalysed by aconitate hydratase A / 2-methylisocitrate dehydratase: A4S02_13295.
5. (2S,3R)-3-Hydroxybutane-1,2,3-tricarboxylate <=> Succinate. (2S,3R)-3-Hydroxybutane-1,2,3-tricarboxylate <=> Pyruvate + Succinate (R00409, EC 4.1.3.30). Catalysed by methylisocitrate lyase: A4S02_10355.
6. Succinate <=> Fumarate. Quinone + Succinate <=> Hydroquinone + Fumarate (R02164, EC 1.3.5.1). Catalysed by succinate dehydrogenase flavoprotein subunit: A4S02_12360; succinate dehydrogenase iron-sulfur subunit: A4S02_12365; succinate dehydrogenase cytochrome b subunit: A4S02_12350; succinate dehydrogenase membrane anchor subunit: A4S02_12355.
7. Fumarate <=> (S)-Malate. (S)-Malate <=> Fumarate + H2O (R01082, EC 4.2.1.2). Catalysed by fumarate hydratase, class I: A4S02_13380; fumarate hydratase, class II: A4S02_05325.
8. (S)-Malate <=> Oxaloacetate. (S)-Malate + Quinone <=> Oxaloacetate + Hydroquinone (R00361, EC 1.1.5.4). Catalysed by malate dehydrogenase (quinone): A4S02_03730.

## Pentose phosphate pathway, non-oxidative phase, fructose-6P => ribose-5P (module M00007, complete in this genome)
1. D-Fructose 6-phosphate + D-Glyceraldehyde 3-phosphate <=> D-Erythrose 4-phosphate + D-Xylulose 5-phosphate (R01067, EC 2.2.1.1). Catalysed by transketolase: A4S02_00290, A4S02_12390.
2. D-Erythrose 4-phosphate + D-Fructose 6-phosphate <=> Sedoheptulose 7-phosphate + D-Glyceraldehyde 3-phosphate. Sedoheptulose 7-phosphate + D-Glyceraldehyde 3-phosphate <=> D-Erythrose 4-phosphate + D-Fructose 6-phosphate (R08575, EC 2.2.1.2). Catalysed by transaldolase / glucose-6-phosphate isomerase: A4S02_00285.
3. Sedoheptulose 7-phosphate + D-Glyceraldehyde 3-phosphate <=> D-Ribose 5-phosphate + D-Xylulose 5-phosphate (R01641, EC 2.2.1.1). Catalysed by transketolase: A4S02_00290, A4S02_12390.
4. D-Xylulose 5-phosphate <=> D-Ribulose 5-phosphate. D-Ribulose 5-phosphate <=> D-Xylulose 5-phosphate (R01529, EC 5.1.3.1). Catalysed by ribulose-phosphate 3-epimerase: A4S02_02315.
5. D-Ribulose 5-phosphate <=> D-Ribose 5-phosphate. Reaction R01056. No gene is listed for this step.

## Assimilatory sulfate reduction, sulfate => H2S (module M00176, complete in this genome)
1. Sulfate <=> Adenylyl sulfate. ATP + Sulfate <=> Diphosphate + Adenylyl sulfate (R00529, EC 2.7.7.4). Catalysed by bifunctional enzyme CysN/CysC: A4S02_03770; sulfate adenylyltransferase subunit 2: A4S02_03765.
2. Adenylyl sulfate <=> 3'-Phosphoadenylyl sulfate. ATP + Adenylyl sulfate <=> ADP + 3'-Phosphoadenylyl sulfate (R00509, EC 2.7.1.25). Catalysed by bifunctional enzyme CysN/CysC: A4S02_03770.
3. 3'-Phosphoadenylyl sulfate <=> Sulfite. Thioredoxin + 3'-Phosphoadenylyl sulfate <=> Thioredoxin disulfide + Sulfite + Adenosine 3',5'-bisphosphate (R02021, EC 1.8.4.8). Catalysed by phosphoadenosine phosphosulfate reductase: A4S02_03760.
4. Sulfite <=> Hydrogen sulfide. Hydrogen sulfide + 3 NADP+ + 3 H2O <=> Sulfite + 3 NADPH + 3 H+ (R00858, EC 1.8.1.2). Catalysed by sulfite reductase (NADPH) flavoprotein alpha-component: A4S02_08480; sulfite reductase (NADPH) hemoprotein beta-component: A4S02_03780.

## Dissimilatory nitrate reduction, nitrate => ammonia (module M00530, complete in this genome)
1. Nitrate <=> Nitrite. Nitrite + Acceptor + H2O <=> Nitrate + Reduced acceptor (R00798, EC 1.7.99.-). Catalysed by nitrate reductase / nitrite oxidoreductase, alpha subunit: A4S02_08440; nitrate reductase / nitrite oxidoreductase, beta subunit: A4S02_08435; nitrate reductase gamma subunit: A4S02_08425. Alternatively: Nitrate + Hydroquinone <=> Nitrite + Quinone + H2O (R09497, EC 1.7.5.1). Catalysed by nitrate reductase / nitrite oxidoreductase, alpha subunit: A4S02_08440; nitrate reductase / nitrite oxidoreductase, beta subunit: A4S02_08435; nitrate reductase gamma subunit: A4S02_08425.
2. Nitrite <=> Ammonia. Ammonia + 3 NAD+ + 2 H2O <=> Nitrite + 3 NADH + 3 H+ (R00787, EC 1.7.1.15). Catalysed by nitrite reductase (NADH) large subunit: A4S02_08475.

## Phosphate acetyltransferase-acetate kinase pathway, acetyl-CoA => acetate (module M00579, complete in this genome)
1. Acetyl-CoA <=> Acetyl phosphate. Acetyl-CoA + Orthophosphate <=> CoA + Acetyl phosphate (R00230, EC 2.3.1.8). Catalysed by phosphate acetyltransferase: A4S02_05455.
2. Acetyl phosphate <=> Acetate. ATP + Acetate <=> ADP + Acetyl phosphate (R00315, EC 2.7.2.1). Catalysed by acetate kinase: A4S02_05450.

## CAM (Crassulacean acid metabolism), light (module M00169, complete in this genome)
1. (S)-Malate <=> Pyruvate + CO2. (S)-Malate + NADP+ <=> Pyruvate + CO2 + NADPH + H+ (R00216, EC 1.1.1.40). Catalysed by malate dehydrogenase (oxaloacetate-decarboxylating)(NADP+): A4S02_12755.
2. Pyruvate <=> Phosphoenolpyruvate. ATP + Pyruvate + Orthophosphate <=> AMP + Phosphoenolpyruvate + Diphosphate (R00206, EC 2.7.9.1). Catalysed by pyruvate, orthophosphate dikinase: A4S02_07685.

## Pentose phosphate pathway (Pentose phosphate cycle) (module M00004, partly present)
1. beta-D-Glucose 6-phosphate <=> D-Glucono-1,5-lactone 6-phosphate. Reaction R02736 (A4S02_07565), as in step 1 of module M00006. Alternatively: Reaction R10907 (A4S02_07565), as in step 1 of module M00006.
2. D-Glucono-1,5-lactone 6-phosphate <=> 6-Phospho-D-gluconate. Reaction R02035 (A4S02_00270, A4S02_03580), as in step 2 of module M00006.
3. 6-Phospho-D-gluconate <=> D-Ribulose 5-phosphate. Reaction R01528 (A4S02_00280), as in step 3 of module M00006. Alternatively: Reaction R10221 (A4S02_00280), as in step 3 of module M00006.
4. D-Ribulose 5-phosphate <=> D-Xylulose 5-phosphate. Reaction R01529 (A4S02_02315), as in step 4 of module M00007.
5. From the product of step 3: D-Ribulose 5-phosphate <=> D-Ribose 5-phosphate. Reaction R01056. No gene is listed for this step.
6. D-Ribose 5-phosphate + D-Xylulose 5-phosphate <=> Sedoheptulose 7-phosphate + D-Glyceraldehyde 3-phosphate. Reaction R01641 (A4S02_00290, A4S02_12390), as in step 3 of module M00007.
7. Sedoheptulose 7-phosphate + D-Glyceraldehyde 3-phosphate <=> D-Erythrose 4-phosphate + D-Fructose 6-phosphate. Reaction R08575 (A4S02_00285), as in step 2 of module M00007.
8. D-Erythrose 4-phosphate + D-Xylulose 5-phosphate <=> D-Fructose 6-phosphate + D-Glyceraldehyde 3-phosphate. Reaction R01067 (A4S02_00290, A4S02_12390), as in step 1 of module M00007.
9. D-Fructose 6-phosphate <=> alpha-D-Glucose 6-phosphate. alpha-D-Glucose 6-phosphate <=> D-Fructose 6-phosphate (R13199, EC 5.3.1.9). Catalysed by transaldolase / glucose-6-phosphate isomerase: A4S02_00285.
10. alpha-D-Glucose 6-phosphate <=> beta-D-Glucose 6-phosphate (R02739, EC 5.3.1.9). Catalysed by transaldolase / glucose-6-phosphate isomerase: A4S02_00285.

## Reductive pentose phosphate cycle (Calvin cycle) (module M00165, partly present)
1. CO2 + D-Ribulose 1,5-bisphosphate <=> 3-Phospho-D-glycerate. Reaction R00024. No gene is listed for this step.
2. 3-Phospho-D-glycerate <=> 3-Phospho-D-glyceroyl phosphate. ATP + 3-Phospho-D-glycerate <=> ADP + 3-Phospho-D-glyceroyl phosphate (R01512, EC 2.7.2.3). Catalysed by phosphoglycerate kinase: A4S02_12380.
3. 3-Phospho-D-glyceroyl phosphate <=> D-Glyceraldehyde 3-phosphate. D-Glyceraldehyde 3-phosphate + Orthophosphate + NAD+ <=> 3-Phospho-D-glyceroyl phosphate + NADH + H+ (R01061, EC 1.2.1.12). Catalysed by glyceraldehyde 3-phosphate dehydrogenase (phosphorylating): A4S02_12385.
4. D-Glyceraldehyde 3-phosphate <=> Glycerone phosphate (R01015, EC 5.3.1.1). Catalysed by triosephosphate isomerase (TIM): A4S02_04095.
5. D-Glyceraldehyde 3-phosphate + Glycerone phosphate <=> D-Fructose 1,6-bisphosphate. D-Fructose 1,6-bisphosphate <=> Glycerone phosphate + D-Glyceraldehyde 3-phosphate (R01068, EC 4.1.2.13). Catalysed by fructose-bisphosphate aldolase, class I: A4S02_11235.
6. D-Fructose 1,6-bisphosphate <=> D-Fructose 6-phosphate. D-Fructose 1,6-bisphosphate + H2O <=> D-Fructose 6-phosphate + Orthophosphate (R00762, EC 3.1.3.11). Catalysed by fructose-1,6-bisphosphatase II / sedoheptulose-1,7-bisphosphatase: A4S02_08880.
7. D-Fructose 6-phosphate + D-Glyceraldehyde 3-phosphate <=> D-Erythrose 4-phosphate + D-Xylulose 5-phosphate. Reaction R01067 (A4S02_00290, A4S02_12390), as in step 1 of module M00007.
8. D-Erythrose 4-phosphate + Glycerone phosphate <=> Sedoheptulose 1,7-bisphosphate. Sedoheptulose 1,7-bisphosphate <=> Glycerone phosphate + D-Erythrose 4-phosphate (R01829, EC 4.1.2.13). Catalysed by fructose-bisphosphate aldolase, class I: A4S02_11235.
9. From the product of step 7: D-Erythrose 4-phosphate + D-Fructose 6-phosphate <=> Sedoheptulose 7-phosphate + D-Glyceraldehyde 3-phosphate. Reaction R08575 (A4S02_00285), as in step 2 of module M00007.
10. From the product of step 8: Sedoheptulose 1,7-bisphosphate <=> Sedoheptulose 7-phosphate. Sedoheptulose 1,7-bisphosphate + H2O <=> Sedoheptulose 7-phosphate + Orthophosphate (R01845, EC 3.1.3.11, 3.1.3.37). Catalysed by fructose-1,6-bisphosphatase II / sedoheptulose-1,7-bisphosphatase: A4S02_08880.
11. Sedoheptulose 7-phosphate + D-Glyceraldehyde 3-phosphate <=> D-Ribose 5-phosphate + D-Xylulose 5-phosphate. Reaction R01641 (A4S02_00290, A4S02_12390), as in step 3 of module M00007.
12. D-Ribose 5-phosphate <=> D-Ribulose 5-phosphate. Reaction R01056. No gene is listed for this step.
13. From the product of step 11: D-Xylulose 5-phosphate <=> D-Ribulose 5-phosphate. Reaction R01529 (A4S02_02315), as in step 4 of module M00007.
14. D-Ribulose 5-phosphate <=> D-Ribulose 1,5-bisphosphate. Reaction R01523. No gene is listed for this step.

## Reductive citrate cycle (Arnon-Buchanan cycle) (module M00173, partly present)
1. Acetyl-CoA <=> Pyruvate. 2 Reduced ferredoxin + Acetyl-CoA + CO2 + 2 H+ <=> 2 Oxidized ferredoxin + Pyruvate + CoA (R01196, EC 1.2.7.1). Catalysed by pyruvate-ferredoxin/flavodoxin oxidoreductase: A4S02_05465. Alternatively: Pyruvate + CoA + Oxidized flavodoxin <=> Acetyl-CoA + CO2 + Reduced flavodoxin (R10866, EC 1.2.8.1). Catalysed by pyruvate-ferredoxin/flavodoxin oxidoreductase: A4S02_05465.
2. Pyruvate <=> Phosphoenolpyruvate. Reaction R00206 (A4S02_07685), as in step 2 of module M00169.
3. Phosphoenolpyruvate <=> Oxaloacetate. Reaction R00345. No gene is listed for this step.
4. Oxaloacetate <=> (S)-Malate. Reaction R00342. No gene is listed for this step.
5. (S)-Malate <=> Fumarate. Reaction R01082 (A4S02_13380, A4S02_05325), as in step 7 of module M00982.
6. Fumarate <=> Succinate. Reaction R02164 (A4S02_12360, A4S02_12365, A4S02_12350, A4S02_12355), as in step 6 of module M00982.
7. Succinate <=> Succinyl-CoA. Reaction R00405. No gene is listed for this step.
8. Succinyl-CoA <=> 2-Oxoglutarate. Reaction R01197. No gene is listed for this step.
9. 2-Oxoglutarate <=> Isocitrate. Isocitrate + NADP+ <=> 2-Oxoglutarate + CO2 + NADPH + H+ (R00267, EC 1.1.1.42). Catalysed by isocitrate dehydrogenase: A4S02_01120.
10. Isocitrate <=> cis-Aconitate. Isocitrate <=> cis-Aconitate + H2O (R01900, EC 4.2.1.3). Catalysed by aconitate hydratase: A4S02_13295.
11. cis-Aconitate <=> Citrate. Citrate <=> cis-Aconitate + H2O (R01325, EC 4.2.1.3). Catalysed by aconitate hydratase: A4S02_13295.
12. Citrate <=> (3S)-Citryl-CoA. Reaction R01322. No gene is listed for this step.
13. (3S)-Citryl-CoA <=> Oxaloacetate + Acetyl-CoA. Reaction R00354. No gene is listed for this step.

## Nicotinate degradation, nicotinate => fumarate (module M00622, partly present)
1. Nicotinate <=> 6-Hydroxynicotinate. Nicotinate + H2O + 2 Ferricytochrome <=> 6-Hydroxynicotinate + 2 Ferrocytochrome + 2 H+ (R09473, EC 1.17.2.1). Catalysed by nicotinate dehydrogenase subunit A: A4S02_13820; nicotinate dehydrogenase subunit B: A4S02_13825.
2. 6-Hydroxynicotinate <=> 2,5-Dihydroxypyridine. Reaction R08764. No gene is listed for this step.
3. 2,5-Dihydroxypyridine <=> N-Formylmaleamic acid. 2,5-Dihydroxypyridine + Oxygen <=> N-Formylmaleamic acid (R09125, EC 1.13.11.9). Catalysed by 2,5-dihydroxypyridine 5,6-dioxygenase: A4S02_13830.
4. N-Formylmaleamic acid <=> Maleamate. Reaction R09126. No gene is listed for this step.
5. Maleamate <=> Maleic acid. Maleic acid + Ammonia <=> Maleamate + H2O (R03540, EC 3.5.1.107). Catalysed by maleamate amidohydrolase: A4S02_13835.
6. Maleic acid <=> Fumarate. Reaction R01087. No gene is listed for this step.

## Further reactions
Acetyl-CoA <=> Malonyl-CoA. ATP + Acetyl-CoA + HCO3- <=> ADP + Orthophosphate + Malonyl-CoA (R00742, EC 6.4.1.2). Catalysed by acetyl-CoA carboxylase, biotin carboxylase subunit: A4S02_13250; acetyl-CoA carboxylase carboxyl transferase subunit alpha: A4S02_01990; acetyl-CoA carboxylase carboxyl transferase subunit beta: A4S02_11850; acetyl-CoA carboxylase biotin carboxyl carrier protein: A4S02_13255.
Oxaloacetate + Acetyl-CoA <=> Citrate. Citrate + CoA <=> Acetyl-CoA + H2O + Oxaloacetate (R00351, EC 2.3.3.1, 2.3.3.5). Catalysed by citrate synthase: A4S02_03295; 2-methylcitrate synthase: A4S02_10360.
Isocitrate <=> Oxalosuccinate. Isocitrate + NADP+ <=> Oxalosuccinate + NADPH + H+ (R01899, EC 1.1.1.42). Catalysed by isocitrate dehydrogenase: A4S02_01120.
Oxalosuccinate <=> 2-Oxoglutarate. Oxalosuccinate <=> 2-Oxoglutarate + CO2 (R00268, EC 1.1.1.42). Catalysed by isocitrate dehydrogenase: A4S02_01120.
2-Oxoglutarate <=> L-Glutamate. L-Glutamate + NADP+ + H2O <=> 2-Oxoglutarate + Ammonia + NADPH + H+ (R00248, EC 1.4.1.13). Catalysed by glutamate synthase (NADPH) large chain: A4S02_08075; glutamate synthase (NADPH) small chain: A4S02_08080.
5-Aminopentanoate <=> 5-Oxopentanoate. 5-Aminopentanoate + 2-Oxoglutarate <=> 5-Oxopentanoate + L-Glutamate (R02274, EC 2.6.1.48). Catalysed by 4-aminobutyrate aminotransferase / (S)-3-amino-2-methylpropionate transaminase / 5-aminovalerate transaminase: A4S02_13185.
5-Oxopentanoate <=> Glutarate. 5-Oxopentanoate + NAD+ + H2O <=> Glutarate + NADH + H+ (R02401, EC 1.2.1.20). Catalysed by succinate-semialdehyde dehydrogenase / glutarate-semialdehyde dehydrogenase: A4S02_00555, A4S02_02125, A4S02_08245, A4S02_09110, A4S02_12320.
Delta1-Piperideine-2-carboxylate <=> L-Pipecolate. L-Pipecolate + NADP+ <=> Delta1-Piperideine-2-carboxylate + NADPH + H+ (R02203, EC 1.5.1.1). Catalysed by 1-piperideine-2-carboxylate/1-pyrroline-2-carboxylate reductase [NAD(P)H]: A4S02_02110.
Glycine <=> L-Serine. 5,10-Methylenetetrahydrofolate + Glycine + H2O <=> Tetrahydrofolate + L-Serine (R00945, EC 2.1.2.1). Catalysed by glycine hydroxymethyltransferase: glyA (A4S02_07820).
Hydroxypyruvate <=> D-Glycerate. D-Glycerate + NAD+ <=> Hydroxypyruvate + NADH + H+ (R01388, EC 1.1.1.81). Catalysed by glyoxylate/hydroxypyruvate reductase: A4S02_06145.
D-Glycerate <=> 2-Phospho-D-glycerate. D-Glycerate + ATP <=> 2-Phospho-D-glycerate + ADP (R08572, EC 2.7.1.165). Catalysed by glycerate 2-kinase: A4S02_12625.
2-Phospho-D-glycerate <=> Phosphoenolpyruvate. 2-Phospho-D-glycerate <=> Phosphoenolpyruvate + H2O (R00658, EC 4.2.1.11). Catalysed by enolase 1/2/3: A4S02_03445.
Acetate <=> Acetyl-CoA. ATP + Acetate + CoA <=> AMP + Diphosphate + Acetyl-CoA (R00235, EC 6.2.1.1). Catalysed by acetyl-CoA synthetase: A4S02_01585, A4S02_10350.
10-Formyltetrahydrofolate <=> 5,10-Methenyltetrahydrofolate. 5,10-Methenyltetrahydrofolate + H2O <=> 10-Formyltetrahydrofolate + H+ (R01655, EC 3.5.4.9). Catalysed by methylenetetrahydrofolate dehydrogenase (NADP+) / methenyltetrahydrofolate cyclohydrolase: A4S02_11415.
5,10-Methenyltetrahydrofolate <=> 5,10-Methylenetetrahydrofolate. 5,10-Methylenetetrahydrofolate + NADP+ <=> 5,10-Methenyltetrahydrofolate + NADPH (R01220, EC 1.5.1.5). Catalysed by methylenetetrahydrofolate dehydrogenase (NADP+) / methenyltetrahydrofolate cyclohydrolase: A4S02_11415.
L-Aspartate <=> 4-Phospho-L-aspartate. ATP + L-Aspartate <=> ADP + 4-Phospho-L-aspartate (R00480, EC 2.7.2.4). Catalysed by aspartate kinase: A4S02_03590.
4-Phospho-L-aspartate <=> L-Aspartate 4-semialdehyde. L-Aspartate 4-semialdehyde + Orthophosphate + NADP+ <=> 4-Phospho-L-aspartate + NADPH + H+ (R02291, EC 1.2.1.11). Catalysed by aspartate-semialdehyde dehydrogenase: A4S02_12345.
Thiosulfate <=> Tetrathionate. 2 Thiosulfate + Decylubiquinone <=> Tetrathionate + Decylubiquinol (R07177, EC 1.8.5.2). Catalysed by thiosulfate dehydrogenase (quinone): A4S02_14445.
Acetaldehyde <=> Acetate. Acetaldehyde + NAD+ + H2O <=> Acetate + NADH + H+ (R00710, EC 1.2.1.3). Catalysed by aldehyde dehydrogenase (NAD+): A4S02_08160.
Glycolaldehyde <=> Glycolate. Glycolaldehyde + NAD+ + H2O <=> Glycolate + NADH + H+ (R01333, EC 1.2.1.21). Catalysed by lactaldehyde dehydrogenase / glycolaldehyde dehydrogenase: A4S02_09825.
Glycolate <=> Glyoxylate. Glycolate + NADP+ <=> Glyoxylate + NADPH + H+ (R00465, EC 1.1.1.79). Catalysed by glyoxylate/hydroxypyruvate reductase: A4S02_06145.
Succinate <=> Succinyl-CoA. Succinyl-CoA + Acetate <=> Acetyl-CoA + Succinate (R10343, EC 2.8.3.18). Catalysed by succinyl-CoA:acetate CoA-transferase: A4S02_03315.
Pyruvate <=> Phosphoenolpyruvate. ATP + Pyruvate <=> ADP + Phosphoenolpyruvate (R00200, EC 2.7.1.40). Catalysed by pyruvate kinase: A4S02_01075.
Pyruvate <=> Acetyl-CoA. Pyruvate + CoA + NAD+ <=> Acetyl-CoA + CO2 + NADH + H+ (R00209, EC 1.2.1.104). Catalysed by pyruvate dehydrogenase E1 component subunit alpha: A4S02_04060; pyruvate dehydrogenase E1 component subunit beta: A4S02_04055; dihydrolipoyl dehydrogenase: A4S02_01880, A4S02_04045; pyruvate dehydrogenase E2 component (dihydrolipoyllysine-residue acetyltransferase): A4S02_00960, A4S02_04050.
Succinate semialdehyde <=> Succinate. Succinate semialdehyde + NAD+ + H2O <=> Succinate + NADH + H+ (R00713, EC 1.2.1.16). Catalysed by succinate-semialdehyde dehydrogenase / glutarate-semialdehyde dehydrogenase: A4S02_00555, A4S02_02125, A4S02_08245, A4S02_09110, A4S02_12320.
Succinate semialdehyde <=> Succinate. Succinate semialdehyde + NADP+ + H2O <=> Succinate + NADPH + H+ (R00714, EC 1.2.1.16, 1.2.1.79). Catalysed by succinate-semialdehyde dehydrogenase / glutarate-semialdehyde dehydrogenase: A4S02_00555, A4S02_02125, A4S02_08245, A4S02_09110, A4S02_12320.
L-Glutamate <=> L-Glutamine. 2 L-Glutamate + NADP+ <=> L-Glutamine + 2-Oxoglutarate + NADPH + H+ (R00114, EC 1.4.1.13). Catalysed by glutamate synthase (NADPH) large chain: A4S02_08075; glutamate synthase (NADPH) small chain: A4S02_08080.
2-Oxoglutarate <=> Succinyl-CoA. 2-Oxoglutarate + CoA + NAD+ <=> Succinyl-CoA + CO2 + NADH + H+ (R08549, EC 1.2.1.105). Catalysed by 2-oxoglutarate dehydrogenase E1 component: A4S02_01870; dihydrolipoyl dehydrogenase: A4S02_01880, A4S02_04045; 2-oxoglutarate dehydrogenase E2 component (dihydrolipoamide succinyltransferase): A4S02_01875.
4-Aminobutanoate <=> Succinate semialdehyde. 4-Aminobutanoate + 2-Oxoglutarate <=> Succinate semialdehyde + L-Glutamate (R01648, EC 2.6.1.19). Catalysed by 4-aminobutyrate aminotransferase / (S)-3-amino-2-methylpropionate transaminase / 5-aminovalerate transaminase: A4S02_13185.
L-Glutamate <=> L-Glutamyl-tRNA(Glu). tRNA(Glu) + L-Glutamate + ATP <=> L-Glutamyl-tRNA(Glu) + Diphosphate + AMP (R05578, EC 6.1.1.17). Catalysed by glutamyl-tRNA synthetase: A4S02_01835, A4S02_07730.
5-Aminolevulinate <=> Porphobilinogen. 2 5-Aminolevulinate <=> Porphobilinogen + 2 H2O (R00036, EC 4.2.1.24). Catalysed by porphobilinogen synthase: A4S02_07830.
Porphobilinogen <=> Hydroxymethylbilane. 4 Porphobilinogen + H2O <=> Hydroxymethylbilane + 4 Ammonia (R00084, EC 2.5.1.61). Catalysed by hydroxymethylbilane synthase: A4S02_02025.
Hydroxymethylbilane <=> Uroporphyrinogen III. Hydroxymethylbilane <=> Uroporphyrinogen III + H2O (R03165, EC 4.2.1.75). Catalysed by uroporphyrinogen-III synthase: A4S02_02030.
Uroporphyrinogen III <=> Precorrin 2. 2 S-Adenosyl-L-methionine + Uroporphyrinogen III <=> 2 S-Adenosyl-L-homocysteine + Precorrin 2 (R03194, EC 2.1.1.107). Catalysed by uroporphyrin-III C-methyltransferase / precorrin-2 dehydrogenase / sirohydrochlorin ferrochelatase: A4S02_09310.
Precorrin 2 <=> Sirohydrochlorin. Precorrin 2 + NAD+ <=> Sirohydrochlorin + NADH + H+ (R03947, EC 1.3.1.76). Catalysed by uroporphyrin-III C-methyltransferase / precorrin-2 dehydrogenase / sirohydrochlorin ferrochelatase: A4S02_09310.
Isocitrate <=> 2-Oxoglutarate. Isocitrate + NAD+ <=> 2-Oxoglutarate + CO2 + NADH + H+ (R00709, EC 1.1.1.41). Catalysed by isocitrate dehydrogenase (NAD+): A4S02_03170.
3-Phospho-D-glycerate <=> 3-Phosphonooxypyruvate. 3-Phospho-D-glycerate + NAD+ <=> 3-Phosphonooxypyruvate + NADH + H+ (R01513, EC 1.1.1.95). Catalysed by D-3-phosphoglycerate dehydrogenase / 2-oxoglutarate reductase: A4S02_03900.
D-Ribose 5-phosphate <=> 5-Phospho-alpha-D-ribose 1-diphosphate. ATP + D-Ribose 5-phosphate <=> AMP + 5-Phospho-alpha-D-ribose 1-diphosphate (R01049, EC 2.7.6.1). Catalysed by ribose-phosphate pyrophosphokinase: A4S02_10110.
Delta1-Piperideine-2-carboxylate <=> L-Pipecolate. L-Pipecolate + NAD+ <=> Delta1-Piperideine-2-carboxylate + NADH + H+ (R02201, EC 1.5.1.1). Catalysed by 1-piperideine-2-carboxylate/1-pyrroline-2-carboxylate reductase [NAD(P)H]: A4S02_02110.
L-Serine <=> O-Acetyl-L-serine. L-Serine + Acetyl-CoA <=> O-Acetyl-L-serine + CoA (R00586, EC 2.3.1.30). Catalysed by serine O-acetyltransferase: A4S02_07075.
L-Serine <=> 5,10-Methylenetetrahydromethanopterin. L-Serine + 5,6,7,8-Tetrahydromethanopterin <=> 5,10-Methylenetetrahydromethanopterin + Glycine + H2O (R09099, EC 2.1.2.1). Catalysed by glycine hydroxymethyltransferase: glyA.
2-Phospho-D-glycerate <=> 3-Phospho-D-glycerate (R01518, EC 5.4.2.12). Catalysed by 2,3-bisphosphoglycerate-independent phosphoglycerate mutase: A4S02_02875.
alpha-D-Glucose 6-phosphate <=> beta-D-Fructose 6-phosphate (R02740, EC 5.3.1.9). Catalysed by transaldolase / glucose-6-phosphate isomerase: A4S02_00285.
Formate <=> CO2. Formate + NAD+ <=> H+ + CO2 + NADH (R00519, EC 1.17.1.9). Catalysed by formate dehydrogenase major subunit: A4S02_05545; formate dehydrogenase iron-sulfur subunit: A4S02_05540; formate dehydrogenase subunit gamma: A4S02_05535.
Methylamine <=> Formaldehyde. Methylamine + H2O + 2 Amicyanin <=> Formaldehyde + Ammonia + 2 Reduced amicyanin + 2 H+ (R00606, EC 1.4.9.1). Catalysed by methylamine dehydrogenase light chain: A4S02_09860.
S-(Hydroxymethyl)glutathione <=> S-Formylglutathione. S-(Hydroxymethyl)glutathione + NAD+ <=> S-Formylglutathione + NADH + H+ (R06983, EC 1.1.1.284). Catalysed by S-(hydroxymethyl)glutathione dehydrogenase / alcohol dehydrogenase: A4S02_04325.
S-Formylglutathione <=> Formate. S-Formylglutathione + H2O <=> Formate + Glutathione (R00527, EC 3.1.2.12). Catalysed by S-formylglutathione hydrolase: A4S02_03030.
D-Gluconic acid <=> 6-Phospho-D-gluconate. ATP + D-Gluconic acid <=> ADP + 6-Phospho-D-gluconate (R01737, EC 2.7.1.12). Catalysed by gluconokinase: A4S02_00260.
L-Aspartate 4-semialdehyde <=> (2S,4S)-4-Hydroxy-2,3,4,5-tetrahydrodipicolinate. L-Aspartate 4-semialdehyde + Pyruvate <=> (2S,4S)-4-Hydroxy-2,3,4,5-tetrahydrodipicolinate + H2O (R10147, EC 4.3.3.7). Catalysed by 4-hydroxy-tetrahydrodipicolinate synthase: A4S02_03875.
Xanthine <=> Urate. Xanthine + NAD+ + H2O <=> Urate + NADH + H+ (R02103, EC 1.17.1.4). Catalysed by xanthine dehydrogenase small subunit: A4S02_04460; xanthine dehydrogenase large subunit: A4S02_04455.
5-Hydroxyisourate <=> 5-Hydroxy-2-oxo-4-ureido-2,5-dihydro-1H-imidazole-5-carboxylate. 5-Hydroxyisourate + H2O <=> 5-Hydroxy-2-oxo-4-ureido-2,5-dihydro-1H-imidazole-5-carboxylate (R06601, EC 3.5.2.17). Catalysed by 5-hydroxyisourate hydrolase: A4S02_04470.
(S)-Allantoin <=> Allantoate. (S)-Allantoin + H2O <=> Allantoate (R02425, EC 3.5.2.5). Catalysed by allantoinase: A4S02_04480.
Urea <=> HCO3- + Ammonia. Urea + 2 H2O <=> HCO3- + 2 Ammonia (R13420, EC 3.5.1.5). Catalysed by urease subunit alpha: A4S02_00115; urease subunit beta: A4S02_00110; urease subunit gamma: A4S02_00105.
Ammonia <=> L-Glutamine. ATP + L-Glutamate + Ammonia <=> ADP + Orthophosphate + L-Glutamine (R00253, EC 6.3.1.2). Catalysed by glutamine synthetase: A4S02_01145.
Allantoate <=> (S)-Ureidoglycine. Allantoate + H2O <=> (S)-Ureidoglycine + Ammonia + CO2 (R02423, EC 3.5.3.9). Catalysed by allantoate deiminase: A4S02_04425.
Urate <=> 5-Hydroxyisourate. Urate + NADH + H+ + Oxygen <=> 5-Hydroxyisourate + NAD+ + H2O (R09514, EC 1.14.13.113). Catalysed by FAD-dependent urate hydroxylase: A4S02_04485.
3'-Phosphoadenylyl sulfate <=> Adenylyl sulfate. 3'-Phosphoadenylyl sulfate + H2O <=> Adenylyl sulfate + Orthophosphate (R00508, EC 3.1.3.7). Catalysed by 3'(2'), 5'-bisphosphate nucleotidase: A4S02_01645.
O-Succinyl-L-homoserine + Hydrogen sulfide <=> L-Homocysteine + Succinate (R01288, EC 2.5.1.-). Catalysed by O-succinylhomoserine sulfhydrylase: A4S02_07305.
Hydrogen sulfide <=> Polysulfide. n Hydrogen sulfide + n Quinone <=> Polysulfide + n Hydroquinone (R10152, EC 1.8.5.4). Catalysed by sulfide:quinone oxidoreductase: A4S02_07370.
Thiosulfate <=> Sulfite. Thiosulfate + Cyanide ion <=> Sulfite + Thiocyanate (R01931, EC 2.8.1.1). Catalysed by thiosulfate/3-mercaptopyruvate sulfurtransferase: A4S02_03940, A4S02_10270.
D-Glucose 1-phosphate <=> UDP-glucose. UTP + D-Glucose 1-phosphate <=> Diphosphate + UDP-glucose (R00289, EC 2.7.7.9). Catalysed by UTP--glucose-1-phosphate uridylyltransferase: A4S02_03540.
UDP-glucose <=> UDP-glucuronate. UDP-glucose + H2O + 2 NAD+ <=> UDP-glucuronate + 2 NADH + 2 H+ (R00286, EC 1.1.1.22). Catalysed by UDPglucose 6-dehydrogenase: A4S02_07060.
O-Phospho-L-serine <=> L-Serine. O-Phospho-L-serine + H2O <=> L-Serine + Orthophosphate (R00582, EC 3.1.3.3). Catalysed by phosphoserine phosphatase: A4S02_07785.
(R)-Lactate <=> Pyruvate. (R)-Lactate + NAD+ <=> Pyruvate + NADH + H+ (R00704, EC 1.1.1.28). Catalysed by D-lactate dehydrogenase (quinone): A4S02_08165.
Ethanol <=> Acetaldehyde. Ethanol + NAD+ <=> Acetaldehyde + NADH + H+ (R00754, EC 1.1.1.1). Catalysed by S-(hydroxymethyl)glutathione dehydrogenase / alcohol dehydrogenase: A4S02_04325; alcohol dehydrogenase, propanol-preferring: A4S02_02245, A4S02_12325.
D-Fructose 1-phosphate <=> Glycerone phosphate. D-Fructose 1-phosphate <=> Glycerone phosphate + D-Glyceraldehyde (R02568, EC 4.1.2.13). Catalysed by fructose-bisphosphate aldolase, class I: A4S02_11235.
D-Glucose 1-phosphate <=> alpha-D-Glucose 6-phosphate (R00959, EC 5.4.2.2). Catalysed by phosphoglucomutase: A4S02_05045.
Pyridoxamine <=> Pyridoxal. Pyridoxamine + H2O + Oxygen <=> Pyridoxal + Ammonia + Hydrogen peroxide (R01710, EC 1.4.3.5). Catalysed by pyridoxamine 5'-phosphate oxidase: A4S02_03710.
Pyridoxine <=> Pyridoxal. Pyridoxine + Oxygen <=> Pyridoxal + Hydrogen peroxide (R01711, EC 1.4.3.5). Catalysed by pyridoxamine 5'-phosphate oxidase: A4S02_03710.
L-Homoserine <=> O-Phospho-L-homoserine. ATP + L-Homoserine <=> ADP + O-Phospho-L-homoserine (R01771, EC 2.7.1.39). Catalysed by homoserine kinase type II: A4S02_08050.
O-Phospho-L-homoserine <=> L-Threonine. O-Phospho-L-homoserine + H2O <=> L-Threonine + Orthophosphate (R01466, EC 4.2.3.1). Catalysed by threonine synthase: A4S02_06595.
L-Threonine <=> Glycine. L-Threonine <=> Glycine + Acetaldehyde (R00751, EC 4.1.2.48). Catalysed by threonine aldolase: A4S02_10310.
L-Homoserine <=> L-Aspartate 4-semialdehyde. L-Homoserine + NAD+ <=> L-Aspartate 4-semialdehyde + NADH + H+ (R01773, EC 1.1.1.3). Catalysed by homoserine dehydrogenase: A4S02_08875.
L-Homoserine <=> L-Aspartate 4-semialdehyde. L-Homoserine + NADP+ <=> L-Aspartate 4-semialdehyde + NADPH + H+ (R01775, EC 1.1.1.3). Catalysed by homoserine dehydrogenase: A4S02_08875.
L-Homoserine <=> O-Succinyl-L-homoserine. Succinyl-CoA + L-Homoserine <=> CoA + O-Succinyl-L-homoserine (R01777, EC 2.3.1.46). Catalysed by homoserine O-acetyltransferase/O-succinyltransferase: A4S02_01200.
(S)-Lactaldehyde <=> (S)-Lactate. (S)-Lactaldehyde + NAD+ + H2O <=> (S)-Lactate + NADH + H+ (R01446, EC 1.2.1.22). Catalysed by lactaldehyde dehydrogenase / glycolaldehyde dehydrogenase: A4S02_09825.
N-Succinyl-LL-2,6-diaminoheptanedioate <=> LL-2,6-Diaminoheptanedioate. N-Succinyl-LL-2,6-diaminoheptanedioate + H2O <=> Succinate + LL-2,6-Diaminoheptanedioate (R02734, EC 3.5.1.18). Catalysed by succinyl-diaminopimelate desuccinylase: A4S02_01365.
LL-2,6-Diaminoheptanedioate <=> meso-2,6-Diaminoheptanedioate (R02735, EC 5.1.1.7). Catalysed by diaminopimelate epimerase: A4S02_13515.
meso-2,6-Diaminoheptanedioate <=> L-Lysine. meso-2,6-Diaminoheptanedioate <=> L-Lysine + CO2 (R00451, EC 4.1.1.20). Catalysed by diaminopimelate decarboxylase: A4S02_02265.
4-Hydroxyphenylglyoxylate <=> 4-Hydroxybenzaldehyde. 4-Hydroxyphenylglyoxylate <=> 4-Hydroxybenzaldehyde + CO2 (R02672, EC 4.1.1.7). Catalysed by benzoylformate decarboxylase: A4S02_10245.
O-Phospho-L-serine <=> 3-Phosphonooxypyruvate. O-Phospho-L-serine + 2-Oxoglutarate <=> 3-Phosphonooxypyruvate + L-Glutamate (R04173, EC 2.6.1.52). Catalysed by phosphoserine aminotransferase: A4S02_12315.
2,3,4,5-Tetrahydrodipicolinate <=> (2S,4S)-4-Hydroxy-2,3,4,5-tetrahydrodipicolinate. 2,3,4,5-Tetrahydrodipicolinate + NAD+ + H2O <=> (2S,4S)-4-Hydroxy-2,3,4,5-tetrahydrodipicolinate + NADH + H+ (R04198, EC 1.17.1.8). Catalysed by 4-hydroxy-tetrahydrodipicolinate reductase: A4S02_11125.
2,3,4,5-Tetrahydrodipicolinate <=> (2S,4S)-4-Hydroxy-2,3,4,5-tetrahydrodipicolinate. 2,3,4,5-Tetrahydrodipicolinate + NADP+ + H2O <=> (2S,4S)-4-Hydroxy-2,3,4,5-tetrahydrodipicolinate + NADPH + H+ (R04199, EC 1.17.1.8). Catalysed by 4-hydroxy-tetrahydrodipicolinate reductase: A4S02_11125.
2,3,4,5-Tetrahydrodipicolinate <=> N-Succinyl-2-L-amino-6-oxoheptanedioate. Succinyl-CoA + 2,3,4,5-Tetrahydrodipicolinate + H2O <=> CoA + N-Succinyl-2-L-amino-6-oxoheptanedioate (R04365, EC 2.3.1.117). Catalysed by 2,3,4,5-tetrahydropyridine-2,6-dicarboxylate N-succinyltransferase: A4S02_01360.
N-Succinyl-LL-2,6-diaminoheptanedioate <=> N-Succinyl-2-L-amino-6-oxoheptanedioate. N-Succinyl-LL-2,6-diaminoheptanedioate + 2-Oxoglutarate <=> N-Succinyl-2-L-amino-6-oxoheptanedioate + L-Glutamate (R04475, EC 2.6.1.17). Catalysed by acetylornithine/N-succinyldiaminopimelate aminotransferase: A4S02_01695; N-succinyldiaminopimelate aminotransferase: A4S02_01135.
Ethanol <=> Acetaldehyde. Ethanol + 2 Ferricytochrome c <=> 2 Ferrocytochrome c + Acetaldehyde + 2 H+ (R05198, EC 1.1.2.8). Catalysed by alcohol dehydrogenase (cytochrome c): A4S02_09415.
2-Chloroethanol <=> Chloroacetaldehyde. 2-Chloroethanol + 2 Ferricytochrome c <=> Chloroacetaldehyde + 2 Ferrocytochrome c + 2 H+ (R05285, EC 1.1.2.8). Catalysed by alcohol dehydrogenase (cytochrome c): A4S02_09415.
Chloroacetaldehyde <=> Chloroacetic acid. Chloroacetaldehyde + NAD+ + H2O <=> Chloroacetic acid + NADH + H+ (R05286, EC 1.2.1.3). Catalysed by aldehyde dehydrogenase (NAD+): A4S02_08160.
trans-3-Chloro-2-propene-1-ol <=> trans-3-Chloroallyl aldehyde. trans-3-Chloro-2-propene-1-ol + NAD+ <=> trans-3-Chloroallyl aldehyde + NADH + H+ (R05233, EC 1.1.1.1). Catalysed by S-(hydroxymethyl)glutathione dehydrogenase / alcohol dehydrogenase: A4S02_04325; alcohol dehydrogenase, propanol-preferring: A4S02_02245, A4S02_12325.
trans-3-Chloroallyl aldehyde <=> trans-3-Chloroacrylic acid. trans-3-Chloroallyl aldehyde + H2O <=> trans-3-Chloroacrylic acid + 2 H+ (R05237, EC 1.2.1.3). Catalysed by aldehyde dehydrogenase (NAD+): A4S02_08160.
cis-3-Chloro-2-propene-1-ol <=> cis-3-Chloroallyl aldehyde. cis-3-Chloro-2-propene-1-ol + NAD+ <=> cis-3-Chloroallyl aldehyde + NADH + H+ (R05234, EC 1.1.1.1). Catalysed by S-(hydroxymethyl)glutathione dehydrogenase / alcohol dehydrogenase: A4S02_04325; alcohol dehydrogenase, propanol-preferring: A4S02_02245, A4S02_12325.
cis-3-Chloroallyl aldehyde <=> cis-3-Chloroacrylic acid. cis-3-Chloroallyl aldehyde + H2O <=> cis-3-Chloroacrylic acid + 2 H+ (R05238, EC 1.2.1.3). Catalysed by aldehyde dehydrogenase (NAD+): A4S02_08160.
Phenylacetaldehyde <=> Phenylacetic acid. Phenylacetaldehyde + NAD+ + H2O <=> Phenylacetic acid + NADH + H+ (R02536, EC 1.2.1.39). Catalysed by phenylacetaldehyde dehydrogenase: A4S02_09410.
Urea-1-carboxylate <=> CO2. Urea-1-carboxylate + H2O <=> 2 CO2 + 2 Ammonia (R00005, EC 3.5.1.54). Catalysed by allophanate hydrolase: A4S02_04835.
1-Hydroxymethylnaphthalene <=> 1-Naphthaldehyde. 1-Hydroxymethylnaphthalene + NAD+ <=> 1-Naphthaldehyde + NADH + H+ (R06917, EC 1.1.1.1). Catalysed by S-(hydroxymethyl)glutathione dehydrogenase / alcohol dehydrogenase: A4S02_04325; alcohol dehydrogenase, propanol-preferring: A4S02_02245, A4S02_12325.
(2-Naphthyl)methanol <=> 2-Naphthaldehyde. (2-Naphthyl)methanol + NAD+ <=> 2-Naphthaldehyde + NADH + H+ (R06927, EC 1.1.1.1). Catalysed by S-(hydroxymethyl)glutathione dehydrogenase / alcohol dehydrogenase: A4S02_04325; alcohol dehydrogenase, propanol-preferring: A4S02_02245, A4S02_12325.
alpha-Oxo-benzeneacetic acid <=> Benzaldehyde. alpha-Oxo-benzeneacetic acid <=> Benzaldehyde + CO2 (R01764, EC 4.1.1.7). Catalysed by benzoylformate decarboxylase: A4S02_10245.
Trinitrotoluene <=> 4-Hydroxylamino-2,6-dinitrotoluene. Trinitrotoluene + 2 NADPH + 2 H+ <=> 4-Hydroxylamino-2,6-dinitrotoluene + 2 NADP+ + H2O (R08014, EC 1.-.-.-). Catalysed by nitroreductase / dihydropteridine reductase: A4S02_02105; N-ethylmaleimide reductase: A4S02_05050.
Trinitrotoluene <=> 4-Hydroxylamino-2,6-dinitrotoluene. Trinitrotoluene + 2 NADH + 2 H+ <=> 4-Hydroxylamino-2,6-dinitrotoluene + 2 NAD+ + H2O (R08017, EC 1.-.-.-). Catalysed by nitroreductase / dihydropteridine reductase: A4S02_02105; N-ethylmaleimide reductase: A4S02_05050.
Trinitrotoluene <=> 2-Hydroxylamino-4,6-dinitrotoluene. Trinitrotoluene + 2 NADH + 2 H+ <=> 2-Hydroxylamino-4,6-dinitrotoluene + 2 NAD+ + H2O (R08042, EC 1.-.-.-). Catalysed by nitroreductase / dihydropteridine reductase: A4S02_02105; N-ethylmaleimide reductase: A4S02_05050.
Ethanol <=> Acetaldehyde. Ethanol + Ubiquinone <=> Acetaldehyde + Ubiquinol (R09479, EC 1.1.5.5). Catalysed by alcohol dehydrogenase (quinone), dehydrogenase subunit: A4S02_12640; alcohol dehydrogenase (quinone), cytochrome c subunit: A4S02_12635.
Carboxyguanidine <=> Urea-1-carboxylate. Carboxyguanidine + H2O <=> Urea-1-carboxylate + Ammonia (R13628, EC 3.5.1.140). Catalysed by carboxyguanidine deiminase: A4S02_04765; carboxyguanidine deiminase: A4S02_04770.

## Other genes on the map
A4S02_11810: 2Fe-2S ferredoxin [K04755]

## Modules complete in this genome
Pentose phosphate pathway, oxidative phase, glucose-6P => ribulose-5P (M00006)
Pentose phosphate pathway, non-oxidative phase, fructose-6P => ribose-5P (M00007)
Assimilatory sulfate reduction, sulfate => H2S (M00176)
Dissimilatory nitrate reduction, nitrate => ammonia (M00530)
Phosphate acetyltransferase-acetate kinase pathway, acetyl-CoA => acetate (M00579)
CAM (Crassulacean acid metabolism), light (M00169)
Methylcitrate cycle (M00982)

## Related pathways
Glycolysis / Gluconeogenesis; Citrate cycle (TCA cycle); Pentose phosphate pathway; Fructose and mannose metabolism; Ascorbate and aldarate metabolism; Purine metabolism; Glycine, serine and threonine metabolism; Lysine biosynthesis; Lysine degradation; Tyrosine metabolism; Phenylalanine metabolism; Chlorocyclohexane and chlorobenzene degradation; Fluorobenzoate degradation; Inositol phosphate metabolism; Pyruvate metabolism; Toluene degradation; Chloroalkane and chloroalkene degradation; Naphthalene degradation; Aminobenzoate degradation; Glyoxylate and dicarboxylate metabolism; Nitrotoluene degradation; Methane metabolism; Vitamin B6 metabolism; Nicotinate and nicotinamide metabolism; Atrazine degradation; Nitrogen metabolism; Sulfur metabolism
